Drug metabolism - cytochrome P450 in an organism or community that the file does not name
Subsystem of Model Exported from COBRA Toolbox (LucianaMartins26/DielModels), a genome-scale metabolic model of an organism or community that the file does not name. It holds 5 reactions and 82 genes.
The model file names no subsystems; reactions are grouped by the subsystem or pathway that their identifiers have in BiGG, VMH, KEGG or MetaCyc, so a group may be only a fragment of its pathway.

1. tamoxifen,NADPH:oxygen oxidoreductase (N-oxide-forming) (R08266)
   H+ + NADPH + Oxygen + Tamoxifen <=> H2O + NADP+ + Tamoxifen N_oxide  (cytosol)
   Genes: 102605841 and 102581286 and 102589357 and 102600780 and 102605500 and 107063039 and 102580947

2. aldophosphamide:glutathione R-transferase (R08280)
   Glutathione + Aldophosphamide <=> H2O + 4_Glutathionyl cyclophosphamide  (cytosol)
   Genes: 102588302 and 102604497 and 102586486 and 102604186 and 102579204 and 102580173 and 102589882 and 102592906 and 102599652 and 102585121 and 102587200 and 102602024 and 102602353 and 102603659 and 102589684 and 102599650 and 102604265 and 102589451 and 102583107 and 102583433 and 102605464 and 102597085 and 102598723 and 102601040 and 102584494 and 102602918 and 102591927 and 102592934 and 102595211 and 102578973 and 102599649 and 102597738 and 102602051 and 102602975 and 102593123 and 102598382 and 102600033 and 102590689 and 102599054 and 102600687 and 102600356 and 102601722 and 102599376 and 102597414 and 102598057 and 102603110 and 102606128 and 102606460 and 102579851 and 102599465 and 102603441 and 102601385 and 102589125 and 102601652 and 102604593 and 102604161 and 107058368 and 107059168 and 107059243 and 107057662 and 107058373 and 107059140 and 107059535 and 107059138 and 107057668

3. alcophosphamide:NAD+ oxidoreductase (R08281)
   NADH + H+ + Aldophosphamide <=> NAD+ + Alcophosphamide  (cytosol)
   Genes: (102599478 and 102585018) or (102583926 and 102584141 and 102589498 and 102581826 and 102583366 and 102577476 and 102583816 and 102591308)

4. 2-phenyl-1,3-propanediol monocarbamate:NAD+ oxidoreductase (R08306)
   NAD+ + 2_Phenyl_1,3_propanediol monocarbamate <=> NADH + H+ + 3_Carbamoyl_2_phenylpropionaldehyde  (cytosol)
   Genes: (102599478 and 102585018) or (102583926 and 102584141 and 102589498 and 102581826 and 102583366 and 102577476 and 102583816 and 102591308)

5. 4-hydroxy-5-phenyltetrahydro-1,3-oxazin-2-one:NAD+ oxidoreductase (R08310)
   NAD+ + 4_Hydroxy_5_phenyltetrahydro_1,3_oxazin_2_one <=> NADH + H+ + 5_Phenyl_1,3_oxazinane_2,4_dione  (cytosol)
   Genes: (102599478 and 102585018) or (102583926 and 102584141 and 102589498 and 102581826 and 102583366 and 102577476 and 102583816 and 102591308)

Genes: 102605841, 102581286, 102589357, 102600780, 102605500, 107063039, 102580947, 102588302, 102604497, 102586486, 102604186, 102579204, 102580173, 102589882, 102592906, 102599652, 102585121, 102587200, 102602024, 102602353, 102603659, 102589684, 102599650, 102604265, 102589451, 102583107, 102583433, 102605464, 102597085, 102598723, 102601040, 102584494, 102602918, 102591927, 102592934, 102595211, 102578973, 102599649, 102597738, 102602051, 102602975, 102593123, 102598382, 102600033, 102590689, 102599054, 102600687, 102600356, 102601722, 102599376, 102597414, 102598057, 102603110, 102606128, 102606460, 102579851, 102599465, 102603441, 102601385, 102589125, 102601652, 102604593, 102604161, 107058368, 107059168, 107059243, 107057662, 107058373, 107059140, 107059535, 107059138, 107057668, 102599478, 102585018, 102583926, 102584141, 102589498, 102581826, 102583366, 102577476, 102583816, 102591308